Aminobenzoate degradation in Hallella bergensis DSM 17361
Subsystem of Prevotella_bergensis_DSM_17361_SEED_model (Waschina/gapseqEval), a genome-scale metabolic model of Hallella bergensis DSM 17361. It holds 3 reactions and 4 genes.
The model file names no subsystems; reactions are grouped by the subsystem or pathway that their identifiers have in BiGG, VMH, KEGG or MetaCyc, so a group may be only a fragment of its pathway.

1. Acylamide aminohydrolase (rxn03869_c0), EC 3.5.1.4
   H2O + Benzamide -> NH3 + Benzoate  (cytosol_0)
   Genes: fig|585502.3.peg.1548

2. 4-Nitrophenyl phosphate phosphohydrolase (rxn02166_c0), EC 3.1.3.1, 3.1.3.2, 3.1.3.41
   H2O + 4-Nitrophenyl phosphate -> Phosphate + PNP  (cytosol_0)
   Genes: fig|585502.3.peg.1043 or fig|585502.3.peg.603

3. 4 hydroxybenzoate carboxy lyase phenol forming (rxn00921_c0), EC 4.1.1.61
   H+ + 4-Hydroxybenzoate <-> CO2 + Phenol  (cytosol_0)
   Genes: fig|585502.3.peg.3

Genes: fig|585502.3.peg.1548, fig|585502.3.peg.1043, fig|585502.3.peg.603, fig|585502.3.peg.3